Amino sugar and nucleotide sugar metabolism in an organism or community that the file does not name
Subsystem of model_saz_final (SophiaSantos/DesignOptimizationMicrobialCommunities), a genome-scale metabolic model of an organism or community that the file does not name. It holds 11 reactions and 8 genes.

- L-Glutamine + D-Fructose 6-phosphate ⇌ D-Glucosamine 6-phosphate + L-Glutamate in the cytoplasmic. L-Glutamine + D-Fructose 6-phosphate <=> L-Glutamate + D-Glucosamine 6-phosphate (EC 2.6.1.16), encoded by glmS [SULAZ_0053]. KEGG R00768.
- D-Glucosamine 6-phosphate ⇌ alpha-D-Glucosamine 1-phosphate in the cytoplasmic. D-Glucosamine 6-phosphate <=> alpha-D-Glucosamine 1-phosphate (EC 5.4.2.10), encoded by WP_012674146. KEGG R02060.
- alpha-D-Glucosamine 1-phosphate + Acetyl-CoA → CoA + N-Acetyl-alpha-D-glucosamine 1-phosphate in the cytoplasmic. Acetyl-CoA + alpha-D-Glucosamine 1-phosphate => CoA + N-Acetyl-alpha-D-glucosamine 1-phosphate (EC 2.3.1.157), encoded by glmU [SULAZ_0399]. KEGG R05332.
- UTP + N-Acetyl-alpha-D-glucosamine 1-phosphate ⇌ Diphosphate + UDP-N-acetyl-alpha-D-glucosamine in the cytoplasmic. UTP + N-Acetyl-alpha-D-glucosamine 1-phosphate <=> Diphosphate + UDP-N-acetyl-alpha-D-glucosamine (EC 2.7.7.23), encoded by glmU [SULAZ_0399]. KEGG R00416.
- Phosphoenolpyruvate + UDP-N-acetyl-alpha-D-glucosamine ⇌ Orthophosphate + UDP-N-acetyl-3-(1-carboxyvinyl)-D-glucosamine in the cytoplasmic. Phosphoenolpyruvate + UDP-N-acetyl-alpha-D-glucosamine <=> UDP-N-acetyl-3-(1-carboxyvinyl)-D-glucosamine + Orthophosphate (EC 2.5.1.7), encoded by murA [SULAZ_1037]. KEGG R00660.
- NADH + UDP-N-acetyl-3-(1-carboxyvinyl)-D-glucosamine + H+ → NAD+ + UDP-N-acetylmuramate in the cytoplasmic. UDP-N-acetyl-3-(1-carboxyvinyl)-D-glucosamine + NADH + H+ => UDP-N-acetylmuramate + NAD+ (EC 1.3.1.98), encoded by murB [SULAZ_1193]. KEGG R03191.
- NADP+ + UDP-N-acetylmuramate → NADPH + UDP-N-acetyl-3-(1-carboxyvinyl)-D-glucosamine + H+ in the cytoplasmic. UDP-N-acetylmuramate + NADP+ => UDP-N-acetyl-3-(1-carboxyvinyl)-D-glucosamine + NADPH + H+ (EC 1.3.1.98), encoded by murB [SULAZ_1193]. KEGG R03192.
- alpha-D-Glucose 6-phosphate ⇌ D-Glucose 1-phosphate in the cytoplasmic. alpha-D-Glucose 6-phosphate <=> D-Glucose 1-phosphate (EC 5.4.2.2, 5.4.2.5), no gene assigned. KEGG R00959.
- D-Glucose 1-phosphate + ATP ⇌ Diphosphate + ADP-glucose in the cytoplasmic. ATP + D-Glucose 1-phosphate <=> Diphosphate + ADP-glucose (EC 2.7.7.27), encoded by SULAZ_1017. KEGG R00948.
- D-Glucose 1-phosphate + UTP → Diphosphate + UDP-glucose in the cytoplasmic. UTP + D-Glucose 1-phosphate => Diphosphate + UDP-glucose (EC 2.7.7.9, 2.7.7.64), encoded by galU [SULAZ_1176]. KEGG R00289.
- alpha-D-Glucose 6-phosphate ⇌ beta-D-Fructose 6-phosphate in the cytoplasmic. alpha-D-Glucose 6-phosphate <=> beta-D-Fructose 6-phosphate (EC 5.3.1.9), encoded by pgi [SULAZ_0367]. KEGG R02740.

Genes: SULAZ_1017, glmS, glmU, pgi, galU, murA, murB, WP_012674146